# Nitrogen cycle - Bacillus subtilis XF-1
KEGG pathway bsx01310
Organism: Bacillus subtilis XF-1 (Prokaryotes > Bacteria > Bacilli > Bacillus)
The steps and any description are KEGG's general ones. This genome's genes are matched to them by orthology.
Class: Pathway map

This map is essentially the same as map00910 Nitrogen metabolism, but an emphasis here is how chemical compounds are transformed as a biogeochemical cycle and how different microorganisms are involved in specific transformation processes represented by KEGG module M numbers. They include: nitrogen fixation of converting atmospheric nitrogen to ammonia by diazotrophs, such as Rhizobium and Klebsiella, nitrification or oxidation of ammonia to nitrite and nitrate by denitrifying bacteria, such as Nitrosospira, denitrification or reduction of nitrate ultimately to molecular nitrogen by denitrifying bacteria, such as Pseudomonas, dissimilatory nitrate reduction from nitrate to ammonia by many bacteria including Enterobacteria, and annamox or anaerobic ammonium oxidation for conversion of nitrite and ammonium ion directly to molecular nitrogen by certain Planctomycetota. In the nitrogen cycle, eukaryotes are involved only in the energy-consuming assimilatory nitrate reduction. More details of organism groups responsible for each transformation step can be viewed from Taxonomy mapping.

## Assimilatory nitrate reduction, nitrate => ammonia (module M00531, complete in this genome)
1. Nitrate => Nitrite. Nitrite + Acceptor + H2O <=> Nitrate + Reduced acceptor (R00798, EC 1.7.99.-). Catalysed by nitrate reductase / nitrite oxidoreductase, alpha subunit: narG (C663_3629); nitrate reductase / nitrite oxidoreductase, beta subunit: narH (C663_3628); assimilatory nitrate reductase catalytic subunit: nasC (C663_0321); nitrate reductase gamma subunit: narI (C663_3626).
2. Nitrite => Ammonia. Ammonia + 3 NAD+ + 2 H2O <=> Nitrite + 3 NADH + 3 H+ (R00787, EC 1.7.1.4). Catalysed by nitrite reductase [NAD(P)H] small subunit: nasE (C663_0319); nitrite reductase [NAD(P)H] large subunit: nasD (C663_0320), nasB (C663_0322). Alternatively: Ammonia + 3 NADP+ + 2 H2O <=> Nitrite + 3 NADPH + 3 H+ (R00789, EC 1.7.1.4). Catalysed by nitrite reductase [NAD(P)H] small subunit: nasE; nitrite reductase [NAD(P)H] large subunit: nasD, nasB.

## Further reactions
* Nitrate => Nitrite. Nitrate + Hydroquinone <=> Nitrite + Quinone + H2O (R09497, EC 1.7.5.1). Catalysed by nitrate reductase / nitrite oxidoreductase, alpha subunit: narG; nitrate reductase / nitrite oxidoreductase, beta subunit: narH; nitrate reductase gamma subunit: narI.

## Modules complete in this genome
* Assimilatory nitrate reduction, nitrate => ammonia (M00531)
